Secondary transporters in an organism or community that the file does not name
Subsystem of 1334 (emmaatlls/git_repository_emma), a genome-scale metabolic model of an organism or community that the file does not name. It holds 7 reactions and 4 genes.
The model file names no subsystems; reactions are grouped by the subsystem or pathway that their identifiers have in BiGG, VMH, KEGG or MetaCyc, so a group may be only a fragment of its pathway.

reaction | equation | compartment | EC | gene rule | PMID
CELBt2 | Cellobiose [extracellular space] + H+ [extracellular space] => Cellobiose [cytosol] + H+ [cytosol] | several | - | BIPGIN_02411 | -
GALt2_3 | Beta D-Galactose [extracellular space] + H+ [extracellular space] => Beta D-Galactose [cytosol] + H+ [cytosol] | several | - | BIPGIN_02411 | -
GLCAt2 | Alpha D-glucose [extracellular space] + H+ [extracellular space] => Alpha D-glucose [cytosol] + H+ [cytosol] | several | - | BIPGIN_02411 | -
HMR 3951 | Sodium [extracellular space] + Sulfite [extracellular space] => Sodium [cytosol] + Sulfite [cytosol] | several | - | BIPGIN_03878 | -
MALt3r | H+ [extracellular space] + L-Malate [cytosol] => H+ [cytosol] + L-Malate [extracellular space] | several | - | BIPGIN_01853 | -
D sorbitol transport in via proton symport | H+ [extracellular space] + D-Sorbitol [extracellular space] => H+ [cytosol] + D-Sorbitol [cytosol] | several | - | BIPGIN_02411 | -
Major Facilitator(MFS) TCDB:2.A.18.6.3 | L-Aspartate [extracellular space] + Sodium [extracellular space] => L-Aspartate [cytosol] + Sodium [cytosol] | several | - | BIPGIN_00230 | -